# Lysine degradation - Brevundimonas sp. 'scallop'
KEGG pathway bres00310
Organism: Brevundimonas sp. 'scallop' (Prokaryotes > Bacteria > Alphaproteobacteria > Brevundimonas)
Projected from a reference pathway through KEGG orthologs, so not all of it need apply to this organism.
Class: Metabolism > Amino acid metabolism

Reactions:
* 5-Oxopentanoate <=> Glutarate. 5-Oxopentanoate + NAD+ + H2O <=> Glutarate + NADH + H+ (R02401, EC 1.2.1.20). Catalysed by succinate-semialdehyde dehydrogenase / glutarate-semialdehyde dehydrogenase: E4341_00580, E4341_02650.
* Crotonoyl-CoA => (S)-3-Hydroxybutanoyl-CoA. (S)-3-Hydroxybutanoyl-CoA <=> Crotonoyl-CoA + H2O (R03026, EC 4.2.1.17). Catalysed by 3-hydroxyacyl-CoA dehydrogenase / enoyl-CoA hydratase / 3-hydroxybutyryl-CoA epimerase: E4341_02805.
* (S)-3-Hydroxybutanoyl-CoA <=> Acetoacetyl-CoA. (S)-3-Hydroxybutanoyl-CoA + NAD+ <=> Acetoacetyl-CoA + NADH + H+ (R01975, EC 1.1.1.35). Catalysed by 3-hydroxyacyl-CoA dehydrogenase / enoyl-CoA hydratase / 3-hydroxybutyryl-CoA epimerase: E4341_02805.
* Acetoacetyl-CoA => Acetyl-CoA. 2 Acetyl-CoA <=> CoA + Acetoacetyl-CoA (R00238, EC 2.3.1.16, 2.3.1.9). Catalysed by acetyl-CoA C-acetyltransferase: E4341_00700, E4341_02810, E4341_03860, E4341_04575.
* 2-Oxoadipate => (R)-2-Hydroxyglutarate. 2-Oxoadipate + Oxygen <=> (R)-2-Hydroxyglutarate + CO2 (R13011, EC 1.13.11.93). Catalysed by 2-oxoadipate dioxygenase/decarboxylase: E4341_12810.
* [Dihydrolipoyllysine-residue succinyltransferase] S-glutaryldihydrolipoyllysine => Glutaryl-CoA. Glutaryl-CoA + Enzyme N6-(dihydrolipoyl)lysine <=> CoA + [Dihydrolipoyllysine-residue succinyltransferase] S-glutaryldihydrolipoyllysine (R02571, EC 2.3.1.61). Catalysed by 2-oxoglutarate dehydrogenase E2 component (dihydrolipoamide succinyltransferase): odhB (E4341_00995).
* Enzyme N6-(dihydrolipoyl)lysine => Enzyme N6-(lipoyl)lysine. Enzyme N6-(dihydrolipoyl)lysine + NAD+ <=> Enzyme N6-(lipoyl)lysine + NADH + H+ (R07618, EC 1.8.1.4). Catalysed by dihydrolipoyl dehydrogenase: lpdA (E4341_02215), lpdA (E4341_03290), lpdA (E4341_09605), lpdA (E4341_11235).
* D-Lysine <=> 6-Amino-2-oxohexanoate. D-Lysine + 2-Oxo acid <=> 6-Amino-2-oxohexanoate + D-Amino acid (R02851, EC 2.6.1.21). Catalysed by D-alanine transaminase: E4341_09730.
